A KEGG organism pathway
Organism: Burkholderia thailandensis E264 (Prokaryotes > Bacteria > Betaproteobacteria > Burkholderia)
The steps and any description are KEGG's general ones. This genome's genes are matched to them by orthology.

Genes:
  BTH_I0232: 5-formyltetrahydrofolate cyclo-ligase family protein [K01934; EC 6.3.3.2]
  BTH_I1674: dihydrofolate reductase [K00287; EC 1.5.1.3]
  BTH_I1379: serine hydroxymethyltransferase [K00600; EC 2.1.2.1]
  glyA (BTH_II1868): serine hydroxymethyltransferase [K00600; EC 2.1.2.1]
  thyA (BTH_I1680): thymidylate synthase [K00560; EC 2.1.1.45]
  BTH_II1303: deoxyuridylate hydroxymethyltransferase, putative [K00560; EC 2.1.1.45]
  metH (BTH_I0357): 5-methyltetrahydrofolate--homocysteine methyltransferase [K00548; EC 2.1.1.13]
  BTH_I0358: Homocysteine S-methyltransferase, putative [K00548; EC 2.1.1.13]

Name of this pathway: Folate transport and metabolism - Burkholderia thailandensis E264
KEGG pathway bte04981
Class: Organismal Systems > Digestive system
